# Terpenoid backbone biosynthesis - Helicobacter pylori 51
KEGG pathway hpd00900
Organism: Helicobacter pylori 51 (Prokaryotes > Bacteria > Campylobacterota > Helicobacter)
Projected from a reference pathway through KEGG orthologs, so not all of it need apply to this organism.
Class: Metabolism > Metabolism of terpenoids and polyketides

Terpenoids, also known as isoprenoids, are a large class of natural products consisting of isoprene (C5) units. There are two biosynthetic pathways, the mevalonate pathway and the non-mevalonate pathway or the MEP/DOXP pathway, for the terpenoid building blocks: isopentenyl diphosphate (IPP) and dimethylallyl diphosphate (DMAPP). The action of prenyltransferases then generates higher-order building blocks: geranyl diphosphate (GPP), farsenyl diphosphate (FPP), and geranylgeranyl diphosphate (GGPP), which are the precursors of monoterpenoids (C10), sesquiterpenoids (C15), and diterpenoids (C20), respectively. Condensation of these building blocks gives rise to the precursors of sterols (C30) and carotenoids (C40). The MEP/DOXP pathway is absent in higher animals and fungi, but in green plants the MEP/DOXP and mevalonate pathways co-exist in separate cellular compartments. The MEP/DOXP pathway, operating in the plastids, is responsible for the formation of essential oil monoterpenes and linalyl acetate, some sesquiterpenes, diterpenes, and carotenoids and phytol. The mevalonate pathway, operating in the cytosol, gives rise to triterpenes, sterols, and most sesquiterpenes.

## C5 isoprenoid biosynthesis, non-mevalonate pathway (module M00096, partly present)
1) D-Glyceraldehyde 3-phosphate + Pyruvate <=> 1-Deoxy-D-xylulose 5-phosphate. Pyruvate + D-Glyceraldehyde 3-phosphate <=> 1-Deoxy-D-xylulose 5-phosphate + CO2 (R05636, EC 2.2.1.7). Catalysed by 1-deoxy-D-xylulose-5-phosphate synthase: dxs (KHP_0343).
2) 1-Deoxy-D-xylulose 5-phosphate => 2-C-Methyl-D-erythritol 4-phosphate. 2-C-Methyl-D-erythritol 4-phosphate + NADP+ <=> 1-Deoxy-D-xylulose 5-phosphate + NADPH + H+ (R05688, EC 1.1.1.267). Catalysed by 1-deoxy-D-xylulose-5-phosphate reductoisomerase: dxr (KHP_0216).
3) 2-C-Methyl-D-erythritol 4-phosphate => 4-(Cytidine 5'-diphospho)-2-C-methyl-D-erythritol. 2-C-Methyl-D-erythritol 4-phosphate + CTP <=> 4-(Cytidine 5'-diphospho)-2-C-methyl-D-erythritol + Diphosphate (R05633, EC 2.7.7.60). Catalysed by 2-C-methyl-D-erythritol 4-phosphate cytidylyltransferase / 2-C-methyl-D-erythritol 2,4-cyclodiphosphate synthase: ispDF (KHP_0415).
4) 4-(Cytidine 5'-diphospho)-2-C-methyl-D-erythritol => 2-Phospho-4-(cytidine 5'-diphospho)-2-C-methyl-D-erythritol. 4-(Cytidine 5'-diphospho)-2-C-methyl-D-erythritol + ATP <=> 2-Phospho-4-(cytidine 5'-diphospho)-2-C-methyl-D-erythritol + ADP (R05634, EC 2.7.1.148). Catalysed by 4-diphosphocytidyl-2-C-methyl-D-erythritol kinase: ispE (KHP_1294).
5) 2-Phospho-4-(cytidine 5'-diphospho)-2-C-methyl-D-erythritol => 2-C-Methyl-D-erythritol 2,4-cyclodiphosphate. 2-Phospho-4-(cytidine 5'-diphospho)-2-C-methyl-D-erythritol <=> 2-C-Methyl-D-erythritol 2,4-cyclodiphosphate + CMP (R05637, EC 4.6.1.12). Catalysed by 2-C-methyl-D-erythritol 4-phosphate cytidylyltransferase / 2-C-methyl-D-erythritol 2,4-cyclodiphosphate synthase: ispDF.
6) 2-C-Methyl-D-erythritol 2,4-cyclodiphosphate => 1-Hydroxy-2-methyl-2-butenyl 4-diphosphate. 2-C-Methyl-D-erythritol 2,4-cyclodiphosphate + 2 Reduced ferredoxin <=> 1-Hydroxy-2-methyl-2-butenyl 4-diphosphate + H2O + 2 Oxidized ferredoxin (R08689, EC 1.17.7.1). Catalysed by (E)-4-hydroxy-3-methylbut-2-enyl-diphosphate synthase: gcpE (KHP_0694). Alternatively: 1-Hydroxy-2-methyl-2-butenyl 4-diphosphate + H2O + Oxidized flavodoxin <=> 2-C-Methyl-D-erythritol 2,4-cyclodiphosphate + Reduced flavodoxin (R10859, EC 1.17.7.3). Catalysed by (E)-4-hydroxy-3-methylbut-2-enyl-diphosphate synthase: gcpE.
7) 1-Hydroxy-2-methyl-2-butenyl 4-diphosphate => Isopentenyl diphosphate. 1-Hydroxy-2-methyl-2-butenyl 4-diphosphate + 2 Reduced ferredoxin + 2 H+ <=> Isopentenyl diphosphate + 2 Oxidized ferredoxin + H2O (R05884, EC 1.17.7.4). Catalysed by 4-hydroxy-3-methylbut-2-en-1-yl diphosphate reductase: ispH (KHP_0956).
8) Isopentenyl diphosphate <=> Dimethylallyl diphosphate. Reaction R01123. No gene is listed for this step.

## C10-C20 isoprenoid biosynthesis, bacteria (module M00364, partly present)
1) Dimethylallyl diphosphate + Isopentenyl diphosphate => Geranyl diphosphate. Dimethylallyl diphosphate + Isopentenyl diphosphate <=> Diphosphate + Geranyl diphosphate (R01658, EC 2.5.1.1). Catalysed by farnesyl diphosphate synthase: ispA (KHP_0867).
2) Geranyl diphosphate + Isopentenyl diphosphate => trans,trans-Farnesyl diphosphate. Geranyl diphosphate + Isopentenyl diphosphate <=> Diphosphate + trans,trans-Farnesyl diphosphate (R02003, EC 2.5.1.10). Catalysed by farnesyl diphosphate synthase: ispA.
3) trans,trans-Farnesyl diphosphate + Isopentenyl diphosphate => Geranylgeranyl diphosphate. Reaction R02061. No gene is listed for this step.

## Further reactions
Acetyl-CoA <=> Acetoacetyl-CoA. 2 Acetyl-CoA <=> CoA + Acetoacetyl-CoA (R00238, EC 2.3.1.9). Catalysed by acetyl-CoA C-acetyltransferase: fadA (KHP_0632).
trans-Anhydromevalonate 5-phosphate => Isopentenyl phosphate. trans-Anhydromevalonate 5-phosphate <=> Isopentenyl phosphate + CO2 (R12895, EC 4.1.1.126). Catalysed by flavin prenyltransferase: paaD (KHP_1327).
1-Hydroxy-2-methyl-2-butenyl 4-diphosphate => Dimethylallyl diphosphate. Dimethylallyl diphosphate + 2 Oxidized ferredoxin + H2O <=> 1-Hydroxy-2-methyl-2-butenyl 4-diphosphate + 2 Reduced ferredoxin + 2 H+ (R08210, EC 1.17.7.4). Catalysed by 4-hydroxy-3-methylbut-2-en-1-yl diphosphate reductase: ispH.
trans,trans-Farnesyl diphosphate => di-trans,poly-cis-Undecaprenyl diphosphate. trans,trans-Farnesyl diphosphate + 8 Isopentenyl diphosphate <=> di-trans,poly-cis-Undecaprenyl diphosphate + 8 Diphosphate (R06447, EC 2.5.1.31). Catalysed by undecaprenyl diphosphate synthase: uppS (KHP_1117).
trans,trans-Farnesyl diphosphate => all-trans-Octaprenyl diphosphate. trans,trans-Farnesyl diphosphate + 5 Isopentenyl diphosphate <=> all-trans-Octaprenyl diphosphate + 5 Diphosphate (R09248, EC 2.5.1.90). Catalysed by octaprenyl-diphosphate synthase: ispB (KHP_0239).

## Compounds on the reference map, across all species
Pyruvate; Acetyl-CoA; D-Glyceraldehyde 3-phosphate; Isopentenyl diphosphate; Dimethylallyl diphosphate; Acetoacetyl-CoA; Geranyl diphosphate; Geranylgeranyl diphosphate; (S)-3-Hydroxy-3-methylglutaryl-CoA; (R)-Mevalonate; trans,trans-Farnesyl diphosphate; (R)-5-Phosphomevalonate; (2E,6E)-Farnesol; (R)-5-Diphosphomevalonate; all-trans-Hexaprenyl diphosphate; cis-1,4-Polyisoprene; 2-trans,6-trans-Farnesal; all-trans-Nonaprenyl diphosphate; all-trans-Octaprenyl diphosphate; all-trans-Heptaprenyl diphosphate; Protein C-terminal S-farnesyl-L-cysteine; di-trans,poly-cis-Undecaprenyl diphosphate; Protein C-terminal S-farnesyl-L-cysteine methyl ester; Phytyl diphosphate; ditrans,polycis-Polyprenyl diphosphate; Polyprenol; 2-C-Methyl-D-erythritol 4-phosphate; 4-(Cytidine 5'-diphospho)-2-C-methyl-D-erythritol; 2-Phospho-4-(cytidine 5'-diphospho)-2-C-methyl-D-erythritol; 1-Deoxy-D-xylulose 5-phosphate; 2-C-Methyl-D-erythritol 2,4-cyclodiphosphate; 1-Hydroxy-2-methyl-2-butenyl 4-diphosphate; Isoprene; 2-cis,6-trans-Farnesyl diphosphate; all-trans-Decaprenyl diphosphate; trans,octacis-Decaprenyl diphosphate; Farnesylcysteine; 2-cis,6-cis-Farnesyl diphosphate; tritrans,heptacis-Undecaprenyl diphosphate; trans,polycis-Polyprenyl diphosphate; S-Farnesyl protein; trans,trans-Farnesyl phosphate; Isopentenyl phosphate; (R)-Mevalonate 3-phosphate; (R)-Mevalonate 3,5-bisphosphate; trans-Anhydromevalonate 5-phosphate

## Related pathways
Glycolysis / Gluconeogenesis; Ubiquinone and other terpenoid-quinone biosynthesis; Cysteine and methionine metabolism
